# Biosynthesis of secondary metabolites - Quercus suber (cork oak) (part 5 of 6)
KEGG pathway qsu01110
Organism: Quercus suber (cork oak) (Eukaryotes > Plants > Eudicots > Beech family)
Projected from a reference pathway through KEGG orthologs, so not all of it need apply to this organism.

## Further reactions
Links Triacylglycerol and 1,2-Diacyl-sn-glycerol. Triacylglycerol + H2O <=> 1,2-Diacyl-sn-glycerol + Fatty acid (R02250, EC 3.1.1.3). Catalysed by TAG lipase / steryl ester hydrolase / phospholipase A2 / LPA acyltransferase: 112030236.
1,2-Diacyl-sn-glycerol <=> Phosphatidate. Phosphatidate + H2O <=> 1,2-Diacyl-sn-glycerol + Orthophosphate (R02239, EC 3.1.3.4). Catalysed by phosphatidate phosphatase LPIN: 112006087, 112017540; diacylglycerol diphosphate phosphatase / phosphatidate phosphatase: 111987798, 111988044, 111997727, 111997753, 111997756, 112002342.
Phosphatidylserine <=> Phosphatidylethanolamine. Phosphatidylserine <=> Phosphatidylethanolamine + CO2 (R02055, EC 4.1.1.65). Catalysed by phosphatidylserine decarboxylase: 111995706, 112028034.
Phosphatidylethanolamine <=> Phosphatidate. Phosphatidylethanolamine + H2O <=> Ethanolamine + Phosphatidate (R02051, EC 3.1.4.4). Catalysed by phospholipase D1/2: 111988169, 111989288, 111989290, 111994324, 111994327, 111997574, 112004455, 112006006, 112011837, 112020635, 112021013, 112022789, 112022796, 112027037, 112029457, 112037256, 112039018, 112041165; phospholipase D3/4: 112011614.
Phosphatidate <=> CDP-diacylglycerol. CTP + Phosphatidate <=> Diphosphate + CDP-diacylglycerol (R01799, EC 2.7.7.41). Catalysed by phosphatidate cytidylyltransferase: 112007461, 112020372.
Phosphatidylcholine <=> Phosphatidate. Phosphatidylcholine + H2O <=> Phosphatidate + Choline (R01310, EC 3.1.4.4). Catalysed by phospholipase D1/2: 111988169, 111989288, 111989290, 111994324, 111994327, 111997574, 112004455, 112006006, 112011837, 112020635, 112021013, 112022789, 112022796, 112027037, 112029457, 112037256, 112039018, 112041165; phospholipase D3/4: 112011614.
Phosphatidate <=> 1-Acyl-sn-glycerol 3-phosphate. Phosphatidate + CoA <=> 1-Acyl-sn-glycerol 3-phosphate + Acyl-CoA (R02241, EC 2.3.1.51). Catalysed by 1-acyl-sn-glycerol-3-phosphate acyltransferase: 112024249; lysocardiolipin and lysophospholipid acyltransferase: 112011983, 112032485; lysophospholipid acyltransferase: 112003835; lysophosphatidic acid acyltransferase / lysophosphatidylinositol acyltransferase: 112003407, 112010333; TAG lipase / steryl ester hydrolase / phospholipase A2 / LPA acyltransferase: 112030236.
Phosphatidylcholine <=> 1,2-Diacyl-sn-glycerol. Phosphatidylcholine + H2O <=> 1,2-Diacyl-sn-glycerol + Choline phosphate (R01312, EC 3.1.4.3). Catalysed by phospholipase C: 111988892, 112000659, 112004797, 112006443.
1,2-Diacyl-sn-glycerol <=> Phosphatidate. ATP + 1,2-Diacyl-sn-glycerol <=> ADP + Phosphatidate (R02240, EC 2.7.1.107). Catalysed by diacylglycerol kinase (ATP): 112004092, 112004695, 112019046, 112022893, 112039736.
Links 1,2-Diacyl-sn-glycerol and Triacylglycerol. Phospholipid + 1,2-Diacyl-sn-glycerol <=> Lysophospholipid + Triacylglycerol (R05333, EC 2.3.1.158). Catalysed by phospholipid:diacylglycerol acyltransferase: 112012906, 112023522.
Links Triacylglycerol and 1,2-Diacyl-sn-glycerol. Triacylglycerol + CoA <=> 1,2-Diacyl-sn-glycerol + Acyl-CoA (R02251, EC 2.3.1.20). Catalysed by diacylglycerol O-acyltransferase 1: 112002203; diacylglycerol O-acyltransferase 2, plant: 112038844; diacylglycerol O-acyltransferase 3, plant: 111996708; diacylglycerol/phytol O-acyltransferase: 111989160, 111989161, 111991020.
Links 1,2-Diacyl-sn-glycerol and Sulfoquinovosyldiacylglycerol. UDP-6-sulfoquinovose + 1,2-Diacyl-sn-glycerol <=> Sulfoquinovosyldiacylglycerol + UDP (R06867). Catalysed by sulfoquinovosyltransferase: 112021134, 112031016.
Phosphatidylcholine <=> (9Z,12Z,15Z)-Octadecatrienoic acid. Phosphatidylcholine + H2O <=> 1-Acyl-sn-glycero-3-phosphocholine + (9Z,12Z,15Z)-Octadecatrienoic acid (R07859, EC 3.1.1.4). Catalysed by secretory phospholipase A2: 111993980; TAG lipase / steryl ester hydrolase / phospholipase A2 / LPA acyltransferase: 112030236.
Phosphatidylcholine <=> (9Z,12Z,15Z)-Octadecatrienoic acid. Phosphatidylcholine + H2O <=> 2-Acyl-sn-glycero-3-phosphocholine + (9Z,12Z,15Z)-Octadecatrienoic acid (R07860, EC 3.1.1.32). Catalysed by phospholipase A1: 112008484, 112038903; phospholipase A1: 111984813, 111990446.
Phosphatidylethanolamine <=> 1,2-Diacyl-sn-glycerol. Phosphatidylethanolamine + H2O <=> 1,2-Diacyl-sn-glycerol + Ethanolamine phosphate (R02052, EC 3.1.4.3). Catalysed by phospholipase C: 111988892, 112000659, 112004797, 112006443.
Phosphatidyl-N-methylethanolamine <=> Phosphatidyl-N-dimethylethanolamine. S-Adenosyl-L-methionine + Phosphatidyl-N-methylethanolamine <=> S-Adenosyl-L-homocysteine + Phosphatidyl-N-dimethylethanolamine (R03424, EC 2.1.1.71). Catalysed by phosphatidyl-N-methylethanolamine N-methyltransferase: 111983170.
Phosphatidyl-N-dimethylethanolamine <=> Phosphatidylcholine. S-Adenosyl-L-methionine + Phosphatidyl-N-dimethylethanolamine <=> S-Adenosyl-L-homocysteine + Phosphatidylcholine (R01320, EC 2.1.1.71). Catalysed by phosphatidyl-N-methylethanolamine N-methyltransferase: 111983170.
Phosphatidylethanolamine <=> 1,2-Diacyl-sn-glycerol. CDP-ethanolamine + 1,2-Diacyl-sn-glycerol <=> CMP + Phosphatidylethanolamine (R02057, EC 2.7.8.1). Catalysed by ethanolaminephosphotransferase: 111986610, 112018926.
Phosphatidylserine <=> Phosphatidylethanolamine. Phosphatidylethanolamine + L-Serine <=> Phosphatidylserine + Ethanolamine (R07376, EC 2.7.8.29). Catalysed by phosphatidylserine synthase 2: 112004669.
ADP <=> ATP. ATP + NDP <=> ADP + Nucleoside triphosphate (R00331, EC 2.7.4.6). Catalysed by nucleoside-diphosphate kinase: 111990467, 111995047, 112018003.
L-Ornithine <=> L-Glutamate 5-semialdehyde. L-Ornithine + 2-Oxoglutarate <=> L-Glutamate 5-semialdehyde + L-Glutamate (R00667, EC 2.6.1.13). Catalysed by ornithine--oxo-acid transaminase: 112024466.
L-Glutamate 5-semialdehyde <=> L-Glutamyl 5-phosphate. L-Glutamate 5-semialdehyde + Orthophosphate + NADP+ <=> L-Glutamyl 5-phosphate + NADPH + H+ (R03313, EC 1.2.1.41). Catalysed by delta-1-pyrroline-5-carboxylate synthetase: 112001264, 112024108.
N-Acetyl-L-glutamate 5-semialdehyde <=> N-Acetyl-L-glutamate 5-phosphate. N-Acetyl-L-glutamate 5-semialdehyde + Orthophosphate + NADP+ <=> N-Acetyl-L-glutamate 5-phosphate + NADPH + H+ (R03443, EC 1.2.1.38). Catalysed by N-acetyl-gamma-glutamyl-phosphate reductase: 111991861.
L-Ornithine <=> Putrescine. L-Ornithine <=> Putrescine + CO2 (R00670, EC 4.1.1.17). Catalysed by ornithine decarboxylase: 111993846, 112011313.
N-Methylputrescine <=> 1-Methylpyrrolinium. N-Methylputrescine + Oxygen + H+ <=> 1-Methylpyrrolinium + Hydrogen peroxide + Ammonia (R04027, EC 1.4.3.21). Catalysed by primary-amine oxidase: 112010724, 112020846, 112022372, 112025247, 112026714, 112035661, 112038115, 112038121, 112038160, 112041043, 136061310, 136070400.
S-Adenosylmethioninamine + Putrescine <=> Spermidine. S-Adenosylmethioninamine + Putrescine <=> 5'-Methylthioadenosine + Spermidine (R01920, EC 2.5.1.16). Catalysed by spermidine synthase: 112006102, 112015193, 112020179.
sn-Glycerol 3-phosphate <=> Glycerone phosphate. sn-Glycerol 3-phosphate + NAD+ <=> Glycerone phosphate + NADH + H+ (R00842, EC 1.1.1.8). Catalysed by glycerol-3-phosphate dehydrogenase (NAD+): 111992807, 112006648, 112009075, 112027354.
sn-Glycerol 3-phosphate <=> Glycerone phosphate. sn-Glycerol 3-phosphate + FAD <=> Glycerone phosphate + FADH2 (R00848, EC 1.1.5.3). Catalysed by glycerol-3-phosphate dehydrogenase: 112023734.
sn-Glycerol 3-phosphate <=> 1-Acyl-sn-glycerol 3-phosphate. sn-Glycerol 3-phosphate + Acyl-CoA <=> 1-Acyl-sn-glycerol 3-phosphate + CoA (R00851, EC 2.3.1.15). Catalysed by glycerol-3-phosphate O-acyltransferase 3/4: 112026237, 112031054; glycerol-3-phosphate acyltransferase: 111983156, 111990154, 112010503, 112023738, 112028279, 112034580, 112038712.
sn-Glycerol 3-phosphate <=> 2-Acyl-sn-glycerol 3-phosphate. sn-Glycerol 3-phosphate + Acyl-CoA <=> 2-Acyl-sn-glycerol 3-phosphate + CoA (R06872, EC 2.3.1.198). Catalysed by glycerol-3-phosphate acyltransferase: 111983156, 111990154, 112010503, 112023738, 112028279, 112034580, 112038712.
D-Ribulose 5-phosphate <=> D-Xylulose 5-phosphate (R01529, EC 5.1.3.1). Catalysed by ribulose-phosphate 3-epimerase: 111986402, 111986414, 111991947.
4-Hydroxy-3-polyprenylbenzoate <=> 3,4-Dihydroxy-5-polyprenylbenzoate. 4-Hydroxy-3-polyprenylbenzoate + 2 Reduced [2Fe-2S] ferredoxin + Oxygen + 2 H+ <=> 3,4-Dihydroxy-5-polyprenylbenzoate + 2 Oxidized [2Fe-2S] ferredoxin + H2O (R08770, EC 1.14.15.45). Catalysed by 4-hydroxy-3-polyprenylbenzoate 5-hydroxylase / 2-methoxy-6-polyprenylphenol 4-hydroxylase: 112012694, 112018019.
3,4-Dihydroxy-5-polyprenylbenzoate <=> 3-Methoxy-4-hydroxy-5-polyprenylbenzoate. 3,4-Dihydroxy-5-polyprenylbenzoate + S-Adenosyl-L-methionine <=> 3-Methoxy-4-hydroxy-5-polyprenylbenzoate + S-Adenosyl-L-homocysteine (R08771, EC 2.1.1.114). Catalysed by polyprenyldihydroxybenzoate methyltransferase / 3-demethylubiquinol 3-O-methyltransferase: 112025445, 112029017.
3-Methoxy-4-hydroxy-5-polyprenylbenzoate <=> 2-Polyprenyl-6-methoxyphenol. 3-Methoxy-4-hydroxy-5-polyprenylbenzoate <=> 2-Polyprenyl-6-methoxyphenol + CO2 (R08772, EC 4.1.1.130). Catalysed by 4-hydroxy-3-methoxy-5-polyprenylbenzoate decarboxylase: 111986533, 112006962.
2-Polyprenyl-6-methoxyphenol <=> 2-Polyprenyl-6-methoxy-1,4-benzoquinone. 2-Polyprenyl-6-methoxyphenol + Oxygen <=> 2-Polyprenyl-6-methoxy-1,4-benzoquinone + H2O (R08773, EC 1.14.13.-). Catalysed by 4-hydroxy-3-polyprenylbenzoate 5-hydroxylase / 2-methoxy-6-polyprenylphenol 4-hydroxylase: 112012694, 112018019.
2-Polyprenyl-6-methoxy-1,4-benzoquinone <=> 2-Polyprenyl-3-methyl-6-methoxy-1,4-benzoquinone. 2-Polyprenyl-6-methoxy-1,4-benzoquinone + S-Adenosyl-L-methionine <=> 2-Polyprenyl-3-methyl-6-methoxy-1,4-benzoquinone + S-Adenosyl-L-homocysteine (R08774). Catalysed by 2-methoxy-6-polyprenyl-1,4-benzoquinol methylase: 112033166, 112037850.
2-Polyprenyl-3-methyl-5-hydroxy-6-methoxy-1,4-benzoquinone <=> Ubiquinone. 2-Polyprenyl-3-methyl-5-hydroxy-6-methoxy-1,4-benzoquinone + S-Adenosyl-L-methionine <=> Ubiquinone + S-Adenosyl-L-homocysteine (R08781, EC 2.1.1.64). Catalysed by polyprenyldihydroxybenzoate methyltransferase / 3-demethylubiquinol 3-O-methyltransferase: 112025445, 112029017.
Indolylmethylthiohydroximate <=> Indolylmethyl-desulfoglucosinolate. Indolylmethylthiohydroximate + UDP-glucose <=> Indolylmethyl-desulfoglucosinolate + UDP (R08164, EC 2.4.1.195). Catalysed by N-hydroxythioamide S-beta-glucosyltransferase: 111993958, 112003654, 112022933, 112030019.
D-Fructose 6-phosphate <=> D-Fructose 1,6-bisphosphate. ATP + D-Fructose 6-phosphate <=> ADP + D-Fructose 1,6-bisphosphate (R00756, EC 2.7.1.11). Catalysed by 6-phosphofructokinase 1: 111985497, 111991594, 112003424, 112016389, 112019692, 112023695, 112032505, 112033863.
D-Fructose 1,6-bisphosphate <=> Glycerone phosphate + D-Glyceraldehyde 3-phosphate (R01068, EC 4.1.2.13). Catalysed by fructose-bisphosphate aldolase, class I: 111992150, 111994220, 111996620, 112004658.
D-Glyceraldehyde 3-phosphate <=> Glycerone phosphate (R01015, EC 5.3.1.1). Catalysed by triosephosphate isomerase (TIM): 111987235, 112008436, 112016430.
D-Glyceraldehyde 3-phosphate <=> 3-Phospho-D-glyceroyl phosphate. D-Glyceraldehyde 3-phosphate + Orthophosphate + NAD+ <=> 3-Phospho-D-glyceroyl phosphate + NADH + H+ (R01061, EC 1.2.1.12). Catalysed by glyceraldehyde 3-phosphate dehydrogenase (phosphorylating): 111985470, 111992518, 111995082, 112011777, 112032025, 112032055, 112032064.
D-Glyceraldehyde 3-phosphate + D-Fructose 6-phosphate <=> D-Erythrose 4-phosphate + D-Xylulose 5-phosphate. D-Fructose 6-phosphate + D-Glyceraldehyde 3-phosphate <=> D-Erythrose 4-phosphate + D-Xylulose 5-phosphate (R01067, EC 2.2.1.1). Catalysed by transketolase: 111988438, 111988462, 112025115.
D-Glyceraldehyde 3-phosphate + Sedoheptulose 7-phosphate <=> D-Xylulose 5-phosphate + D-Ribose 5-phosphate. Sedoheptulose 7-phosphate + D-Glyceraldehyde 3-phosphate <=> D-Ribose 5-phosphate + D-Xylulose 5-phosphate (R01641, EC 2.2.1.1). Catalysed by transketolase: 111988438, 111988462, 112025115.
D-Ribose 5-phosphate <=> 5-Phospho-alpha-D-ribose 1-diphosphate. ATP + D-Ribose 5-phosphate <=> AMP + 5-Phospho-alpha-D-ribose 1-diphosphate (R01049, EC 2.7.6.1). Catalysed by ribose-phosphate pyrophosphokinase: 111989262, 111992292, 111992299.
D-Ribose 5-phosphate <=> D-Ribulose 5-phosphate (R01056, EC 5.3.1.6). Catalysed by ribose 5-phosphate isomerase A: 111984722, 111997923, 112007354, 112026306, 112027347.
D-Glyceraldehyde 3-phosphate + Sedoheptulose 7-phosphate <=> D-Erythrose 4-phosphate + D-Fructose 6-phosphate. Sedoheptulose 7-phosphate + D-Glyceraldehyde 3-phosphate <=> D-Erythrose 4-phosphate + D-Fructose 6-phosphate (R08575, EC 2.2.1.2). Catalysed by transaldolase: 111985018, 112020340.
D-Fructose 6-phosphate <=> D-Fructose 1,6-bisphosphate. D-Fructose 1,6-bisphosphate + H2O <=> D-Fructose 6-phosphate + Orthophosphate (R00762, EC 3.1.3.11). Catalysed by fructose-1,6-bisphosphatase I: 112004093, 112004101, 112005255, 112021092, 112026954, 112041197.
D-Fructose 6-phosphate <=> D-Fructose 1,6-bisphosphate. Diphosphate + D-Fructose 6-phosphate <=> Orthophosphate + D-Fructose 1,6-bisphosphate (R00764, EC 2.7.1.90). Catalysed by diphosphate-dependent phosphofructokinase: 112029948, 112032769.
2-Oxoadipate <=> Glutaryl-CoA. 2-Oxoadipate + CoA + NAD+ <=> Glutaryl-CoA + CO2 + NADH + H+ (R01933, EC 1.2.1.-). Catalysed by dihydrolipoyl dehydrogenase: 112007313, 112022356, 112024387; 2-oxoglutarate dehydrogenase E2 component (dihydrolipoamide succinyltransferase): 111987391, 112031674, 112039677.
L-2-Aminoadipate 6-semialdehyde <=> N6-(L-1,3-Dicarboxypropyl)-L-lysine. N6-(L-1,3-Dicarboxypropyl)-L-lysine + NAD+ + H2O <=> L-Glutamate + L-2-Aminoadipate 6-semialdehyde + NADH + H+ (R02313, EC 1.5.1.9). Catalysed by alpha-aminoadipic semialdehyde synthase: 111987337.
N6-(L-1,3-Dicarboxypropyl)-L-lysine <=> L-Lysine. N6-(L-1,3-Dicarboxypropyl)-L-lysine + NADP+ + H2O <=> L-Lysine + 2-Oxoglutarate + NADPH + H+ (R00716, EC 1.5.1.8). Catalysed by alpha-aminoadipic semialdehyde synthase: 111987337.
L-2-Aminoadipate <=> L-2-Aminoadipate 6-semialdehyde. L-2-Aminoadipate 6-semialdehyde + NAD+ + H2O <=> L-2-Aminoadipate + NADH + H+ (R03102, EC 1.2.1.31). Catalysed by aldehyde dehydrogenase family 7 member A1: 111996661.
L-2-Aminoadipate <=> L-2-Aminoadipate 6-semialdehyde. L-2-Aminoadipate 6-semialdehyde + NADP+ + H2O <=> L-2-Aminoadipate + NADPH + H+ (R03103, EC 1.2.1.31). Catalysed by aldehyde dehydrogenase family 7 member A1: 111996661.
Indole <=> L-Tryptophan. L-Serine + Indole <=> L-Tryptophan + H2O (R00674, EC 4.2.1.20). Catalysed by tryptophan synthase alpha chain: 111998819; tryptophan synthase beta chain: 111998916, 112016269, 112016274, 112026608; tryptophan synthase beta chain: 112017881.
S-Adenosyl-L-methionine <=> S-Adenosylmethioninamine. S-Adenosyl-L-methionine + H+ <=> S-Adenosylmethioninamine + CO2 (R00178, EC 4.1.1.50). Catalysed by S-adenosylmethionine decarboxylase: 112009965, 112010935, 112015969, 112031754.
Gibberellin A9 <=> Gibberellin A51. Gibberellin A9 + 2-Oxoglutarate + Oxygen <=> Gibberellin A51 + Succinate + CO2 (R06337, EC 1.14.11.13). Catalysed by gibberellin 2beta-dioxygenase: 111985912, 111988356, 111989403, 112011730, 112017109, 112024713, 112031146, 112031713, 112036060.
Gibberellin A51 <=> Gibberellin A51-catabolite (R06343, EC 1.14.11.13). Catalysed by gibberellin 2beta-dioxygenase: 111985912, 111988356, 111989403, 112011730, 112017109, 112024713, 112031146, 112031713, 112036060.
L-Arginine <=> Urea + L-Ornithine. L-Arginine + H2O <=> L-Ornithine + Urea (R00551, EC 3.5.3.1). Catalysed by arginase: 111988645.
L-Arginine <=> Agmatine. L-Arginine <=> Agmatine + CO2 (R00566, EC 4.1.1.19). Catalysed by arginine decarboxylase: 111996615.
Agmatine <=> N-Carbamoylputrescine. Agmatine + H2O <=> N-Carbamoylputrescine + Ammonia (R01416, EC 3.5.3.12). Catalysed by agmatine deiminase: 111997947, 112007707.
Isocitrate <=> 2-Oxoglutarate. Isocitrate + NAD+ <=> 2-Oxoglutarate + CO2 + NADH + H+ (R00709, EC 1.1.1.41). Catalysed by isocitrate dehydrogenase (NAD+): 112007293, 112025313, 112040572.
Isocitrate <=> Oxalosuccinate. Isocitrate + NADP+ <=> Oxalosuccinate + NADPH + H+ (R01899, EC 1.1.1.42). Catalysed by isocitrate dehydrogenase: 111993071, 111996349, 112033615, 112037343.
Oxalosuccinate <=> 2-Oxoglutarate. Oxalosuccinate <=> 2-Oxoglutarate + CO2 (R00268, EC 1.1.1.42). Catalysed by isocitrate dehydrogenase: 111993071, 111996349, 112033615, 112037343.
(S)-Malate <=> Fumarate. (S)-Malate <=> Fumarate + H2O (R01082, EC 4.2.1.2). Catalysed by fumarate hydratase, class II: 111984861.
D-Glucose 1-phosphate <=> ADP-glucose. ADP-glucose + H2O <=> AMP + D-Glucose 1-phosphate (R00951, EC 3.6.1.21). Catalysed by ADP-sugar diphosphatase: 112021249.
D-Glucose 1-phosphate <=> alpha-D-Glucose 6-phosphate (R00959, EC 5.4.2.2). Catalysed by phosphoglucomutase: 112021148, 112032857.
alpha-D-Glucose 6-phosphate <=> beta-D-Glucose 6-phosphate (R02739, EC 5.1.3.15, 5.3.1.9). Catalysed by glucose-6-phosphate 1-epimerase: 111987999, 111989328, 111998824, 111998828, 112003173, 112003359, 112027575; glucose-6-phosphate isomerase: 112004913, 112026962, 112026967.
beta-D-Glucose 6-phosphate <=> D-Glucono-1,5-lactone 6-phosphate. beta-D-Glucose 6-phosphate + NADP+ <=> D-Glucono-1,5-lactone 6-phosphate + NADPH + H+ (R02736, EC 1.1.1.363, 1.1.1.49). Catalysed by glucose-6-phosphate 1-dehydrogenase: 111991625, 111992500, 112016059, 112030377, 112040272.
D-Glucono-1,5-lactone 6-phosphate <=> 6-Phospho-D-gluconate. D-Glucono-1,5-lactone 6-phosphate + H2O <=> 6-Phospho-D-gluconate (R02035, EC 3.1.1.31). Catalysed by 6-phosphogluconolactonase: 112005200, 112006895, 112032411.
6-Phospho-D-gluconate <=> D-Ribulose 5-phosphate. 6-Phospho-D-gluconate + NADP+ <=> D-Ribulose 5-phosphate + CO2 + NADPH + H+ (R01528, EC 1.1.1.44). Catalysed by 6-phosphogluconate dehydrogenase: 112039708, 112040533.
6-Phospho-D-gluconate <=> D-Ribulose 5-phosphate. 6-Phospho-D-gluconate + NAD+ <=> D-Ribulose 5-phosphate + CO2 + NADH + H+ (R10221, EC 1.1.1.343). Catalysed by 6-phosphogluconate dehydrogenase: 112039708, 112040533.
beta-D-Glucose 6-phosphate <=> D-Glucono-1,5-lactone 6-phosphate. beta-D-Glucose 6-phosphate + NAD+ <=> D-Glucono-1,5-lactone 6-phosphate + NADH + H+ (R10907, EC 1.1.1.363). Catalysed by glucose-6-phosphate 1-dehydrogenase: 111991625, 111992500, 112016059, 112030377, 112040272.
alpha-D-Glucose 6-phosphate <=> beta-D-Fructose 6-phosphate (R02740, EC 5.3.1.9). Catalysed by glucose-6-phosphate isomerase: 112004913, 112026962, 112026967.
alpha-D-Glucose 6-phosphate <=> D-Fructose 6-phosphate (R13199, EC 5.3.1.9). Catalysed by glucose-6-phosphate isomerase: 112004913, 112026962, 112026967.
D-Glucose 1-phosphate <=> D-Glucose 6-phosphate (R08639, EC 5.4.2.2). Catalysed by phosphoglucomutase: 112021148, 112032857.
D-Glucose 6-phosphate <=> D-Glucose. ATP + D-Glucose <=> ADP + D-Glucose 6-phosphate (R00299, EC 2.7.1.1). Catalysed by hexokinase: 111988283, 112003465, 112003466, 112003471, 112017256, 112026516.
D-Gluconic acid <=> 6-Phospho-D-gluconate. ATP + D-Gluconic acid <=> ADP + 6-Phospho-D-gluconate (R01737, EC 2.7.1.12). Catalysed by gluconokinase: 111986826.
D-Glucose 6-phosphate <=> D-Fructose 6-phosphate (R00771, EC 5.3.1.9). Catalysed by glucose-6-phosphate isomerase: 112004913, 112026962, 112026967.
D-Glucose 6-phosphate <=> 1D-myo-Inositol 3-phosphate (R07324, EC 5.5.1.4). Catalysed by myo-inositol-1-phosphate synthase: 111985070.
1D-myo-Inositol 3-phosphate <=> myo-Inositol. 1D-myo-Inositol 3-phosphate + H2O <=> myo-Inositol + Orthophosphate (R01187, EC 3.1.3.25). Catalysed by myo-inositol-1(or 4)-monophosphatase: 111993116, 112039618; inositol-phosphate phosphatase / L-galactose 1-phosphate phosphatase: 111986426; inositol-phosphate phosphatase / L-galactose 1-phosphate phosphatase / histidinol-phosphatase: 112020757.
1D-myo-Inositol 3-phosphate <=> myo-Inositol. ATP + myo-Inositol <=> ADP + 1D-myo-Inositol 3-phosphate (R07279, EC 2.7.1.64). Catalysed by 1D-myo-inositol 3-kinase: 111994579.
Starch <=> D-Glucose 1-phosphate. Starch + Orthophosphate <=> Amylose + D-Glucose 1-phosphate (R02111, EC 2.4.1.1). Catalysed by glycogen phosphorylase: 111990918, 111993863, 112005908; 4-alpha-glucanotransferase: 112007311, 112031642.
Starch <=> Maltose + Dextrin. Starch <=> Dextrin + Maltose (R02112, EC 3.2.1.1, 3.2.1.2). Catalysed by alpha-amylase: 112017120, 112024130, 112024135, 112024979, 112039409; beta-amylase: 111986354, 111986551, 112007784, 112017453, 112025319, 112032223, 112039239.
Maltodextrin <=> Maltose. Maltodextrin + H2O <=> Maltose (R11262, EC 3.2.1.1, 3.2.1.2). Catalysed by alpha-amylase: 112017120, 112024130, 112024135, 112024979, 112039409; beta-amylase: 111986354, 111986551, 112007784, 112017453, 112025319, 112032223, 112039239.
alpha,alpha-Trehalose <=> D-Glucose. alpha,alpha-Trehalose + H2O <=> 2 D-Glucose (R00010, EC 3.2.1.28). Catalysed by alpha,alpha-trehalase: 111986510, 111986511.
Naringenin <=> Eriodictyol. Naringenin + [Reduced NADPH---hemoprotein reductase] + Oxygen <=> Eriodictyol + [Oxidized NADPH---hemoprotein reductase] + H2O (R02442, EC 1.14.14.81, 1.14.14.82). Catalysed by flavonoid 3'-monooxygenase: 112039462; flavonoid 3',5'-hydroxylase: 111992819, 112039568.
Eriodictyol <=> Taxifolin. Eriodictyol + 2-Oxoglutarate + Oxygen <=> Taxifolin + Succinate + CO2 (R03640, EC 1.14.11.9). Catalysed by naringenin 3-dioxygenase: 112035407.
Taxifolin <=> Quercetin. Taxifolin + 2-Oxoglutarate + Oxygen <=> Quercetin + Succinate + CO2 + H2O (R02160, EC 1.14.20.6). Catalysed by flavonol synthase: 112003934, 112004171, 112033039.
Isoquercitrin <=> Quercetin 3-O-beta-D-glucosyl-(1->2)-beta-D-glucoside. Isoquercitrin + UDP-glucose <=> Quercetin 3-O-beta-D-glucosyl-(1->2)-beta-D-glucoside + UDP (R06812, EC 2.4.1.239). Catalysed by flavonol-3-O-glucoside/galactoside glucosyltransferase: 112014154, 112014170, 112017288.
Quercetin <=> Myricetin. Quercetin + [Reduced NADPH---hemoprotein reductase] + Oxygen <=> Myricetin + [Oxidized NADPH---hemoprotein reductase] + H2O (R10258, EC 1.14.14.81). Catalysed by flavonoid 3',5'-hydroxylase: 111992819, 112039568.
Myricetin <=> Laricitrin. Myricetin + S-Adenosyl-L-methionine <=> Laricitrin + S-Adenosyl-L-homocysteine (R06815, EC 2.1.1.267). Catalysed by flavonoid O-methyltransferase: 112011645, 112011654, 112017664, 112017707.
Laricitrin <=> Syringetin. Laricitrin + S-Adenosyl-L-methionine <=> Syringetin + S-Adenosyl-L-homocysteine (R06816, EC 2.1.1.267). Catalysed by flavonoid O-methyltransferase: 112011645, 112011654, 112017664, 112017707.
Taxifolin <=> Dihydromyricetin. Taxifolin + [Reduced NADPH---hemoprotein reductase] + Oxygen <=> Dihydromyricetin + [Oxidized NADPH---hemoprotein reductase] + H2O (R03639, EC 1.14.14.81). Catalysed by flavonoid 3',5'-hydroxylase: 111992819, 112039568.
Dihydromyricetin <=> Myricetin. Dihydromyricetin + 2-Oxoglutarate + Oxygen <=> Myricetin + Succinate + CO2 + H2O (R06539, EC 1.14.20.6). Catalysed by flavonol synthase: 112003934, 112004171, 112033039.
Eriodictyol <=> Pentahydroxyflavanone. Eriodictyol + [Reduced NADPH---hemoprotein reductase] + Oxygen <=> Pentahydroxyflavanone + [Oxidized NADPH---hemoprotein reductase] + H2O (R04902, EC 1.14.14.81). Catalysed by flavonoid 3',5'-hydroxylase: 111992819, 112039568.
Pentahydroxyflavanone <=> Dihydromyricetin. Pentahydroxyflavanone + 2-Oxoglutarate + Oxygen <=> Dihydromyricetin + Succinate + CO2 (R05039, EC 1.14.11.9). Catalysed by naringenin 3-dioxygenase: 112035407.
Apigenin <=> Luteolin. Apigenin + [Reduced NADPH---hemoprotein reductase] + Oxygen <=> Luteolin + [Oxidized NADPH---hemoprotein reductase] + H2O (R06537, EC 1.14.14.81, 1.14.14.82). Catalysed by flavonoid 3'-monooxygenase: 112039462; flavonoid 3',5'-hydroxylase: 111992819, 112039568.
O-Succinyl-L-homoserine <=> Succinate + L-Cystathionine. O-Succinyl-L-homoserine + L-Cysteine <=> L-Cystathionine + Succinate (R03260, EC 2.5.1.48). Catalysed by cystathionine gamma-synthase: 111998624.
Succinate <=> Succinyl-CoA. GTP + Succinate + CoA <=> GDP + Orthophosphate + Succinyl-CoA (R00432, EC 6.2.1.4). Catalysed by succinyl-CoA synthetase alpha subunit: 112002238; succinyl-CoA synthetase beta subunit: 112019705, 112031649.
Succinate <=> Succinyl-CoA. ITP + Succinate + CoA <=> IDP + Orthophosphate + Succinyl-CoA (R00727, EC 6.2.1.4). Catalysed by succinyl-CoA synthetase alpha subunit: 112002238; succinyl-CoA synthetase beta subunit: 112019705, 112031649.
Succinate <=> Fumarate. Quinone + Succinate <=> Hydroquinone + Fumarate (R02164, EC 1.3.5.1). Catalysed by succinate dehydrogenase (ubiquinone) flavoprotein subunit: 112003267; succinate dehydrogenase (ubiquinone) iron-sulfur subunit: 111984373, 111985465, 111992311, 111995660, 111996651, 111999635, 112007030, 112025499, 112031447, 112039496.
L-Threonine <=> Glycine. L-Threonine <=> Glycine + Acetaldehyde (R00751, EC 4.1.2.48). Catalysed by threonine aldolase: 111985671.
L-Threonine <=> 2-Oxobutanoate. L-Threonine <=> 2-Oxobutanoate + Ammonia (R00996, EC 4.3.1.19). Catalysed by threonine dehydratase: 111985791, 111988647, 111997153.
Daidzein <=> 2'-Hydroxydaidzein. Daidzein + [Reduced NADPH---hemoprotein reductase] + Oxygen <=> 2'-Hydroxydaidzein + [Oxidized NADPH---hemoprotein reductase] + H2O (R06606, EC 1.14.14.90). Catalysed by isoflavone/4'-methoxyisoflavone 2'-hydroxylase: 112011650, 112015862, 112015863, 112017242, 112017245, 112017252, 112025873, 112025878, 112025881, 112034277, 112034317, 112034321, 112034346, 112034347, 112034350, 112034362.
Pseudobaptigenin <=> 2',7-Dihydroxy-4',5'-methylenedioxyisoflavone. Pseudobaptigenin + [Reduced NADPH---hemoprotein reductase] + Oxygen <=> 2',7-Dihydroxy-4',5'-methylenedioxyisoflavone + [Oxidized NADPH---hemoprotein reductase] + H2O (R07746, EC 1.14.14.90). Catalysed by isoflavone/4'-methoxyisoflavone 2'-hydroxylase: 112011650, 112015862, 112015863, 112017242, 112017245, 112017252, 112025873, 112025878, 112025881, 112034277, 112034317, 112034321, 112034346, 112034347, 112034350, 112034362.
Abscisate <=> 8'-Hydroxyabscisate. Abscisate + [Reduced NADPH---hemoprotein reductase] + Oxygen <=> 8'-Hydroxyabscisate + [Oxidized NADPH---hemoprotein reductase] + H2O (R07202, EC 1.14.14.137). Catalysed by (+)-abscisic acid 8'-hydroxylase: 111985954, 111992036, 111993076, 111998892, 112011065, 112024981.
Abscisate <=> Abscisic acid glucose ester. Abscisate + UDP-glucose <=> Abscisic acid glucose ester + UDP (R07575, EC 2.4.1.263). Catalysed by abscisate beta-glucosyltransferase: 111991668, 111992134, 111992187.
dTDP-L-rhamnose <=> dTDP-4-oxo-6-deoxy-D-glucose. dTDP-L-rhamnose + NADP+ <=> dTDP-4-oxo-6-deoxy-D-glucose + NADPH + H+ (R08935, EC 1.1.1.-). Catalysed by 3,5-epimerase/4-reductase: 111989310, 112032145.
(6E)-8-Hydroxygeraniol <=> (6E)-8-Oxogeranial. (6E)-8-Hydroxygeraniol + 2 NADP+ <=> (6E)-8-Oxogeranial + 2 NADPH + 2 H+ (R08499, EC 1.1.1.324). Catalysed by 8-hydroxygeraniol dehydrogenase: 111999434, 112003912, 112006220, 112006221, 112006233, 112021214.
Geranyl diphosphate <=> all-trans-Nonaprenyl diphosphate. Geranyl diphosphate + 7 Isopentenyl diphosphate <=> all-trans-Nonaprenyl diphosphate + 7 Diphosphate (R09250, EC 2.5.1.84). Catalysed by all-trans-nonaprenyl-diphosphate synthase: 111989322.
delta-Carotene <=> epsilon-Carotene (R07840, EC 5.5.1.18). Catalysed by lycopene epsilon-cyclase: 112002217.
beta-Carotene <=> 9-cis-beta-Carotene (R10282, EC 5.2.1.14). Catalysed by beta-carotene isomerase: 112034272.
9-cis-beta-Carotene <=> 9-cis-10'-Apo-beta-carotenal. 9-cis-beta-Carotene + Oxygen <=> 9-cis-10'-Apo-beta-carotenal + beta-Ionone (R10557, EC 1.13.11.68). Catalysed by 9-cis-beta-carotene 9',10'-cleaving dioxygenase: 111987800, 112025213.
9-cis-10'-Apo-beta-carotenal <=> Carlactone. 9-cis-10'-Apo-beta-carotenal + 2 Oxygen <=> Carlactone + (2E,4E,6E)-7-Hydroxy-4-methylhepta-2,4,6-trienal (R10558, EC 1.13.11.69). Catalysed by carlactone synthase / all-trans-10'-apo-beta-carotenal 13,14-cleaving dioxygenase: 112029967.
Links Echinenone and 3'-Hydroxyechinenone. Echinenone + 2 Reduced ferredoxin + H+ + Oxygen <=> 3'-Hydroxyechinenone + 2 Oxidized ferredoxin + H2O (R07561, EC 1.14.15.24). Catalysed by beta-carotene 3-hydroxylase: 112011901, 112027157.
Links 3'-Hydroxyechinenone and Adonixanthin. 3'-Hydroxyechinenone + 2 Reduced ferredoxin + H+ + Oxygen <=> Adonixanthin + 2 Oxidized ferredoxin + H2O (R07569, EC 1.14.15.24). Catalysed by beta-carotene 3-hydroxylase: 112011901, 112027157.
Echinenone <=> 3-Hydroxyechinenone. Echinenone + 2 Reduced ferredoxin + H+ + Oxygen <=> 3-Hydroxyechinenone + 2 Oxidized ferredoxin + H2O (R07562, EC 1.14.15.24). Catalysed by beta-carotene 3-hydroxylase: 112011901, 112027157.
3-Hydroxyechinenone <=> Adonixanthin. 3-Hydroxyechinenone + 2 Reduced ferredoxin + H+ + Oxygen <=> Adonixanthin + 2 Oxidized ferredoxin + H2O (R07570, EC 1.14.15.24). Catalysed by beta-carotene 3-hydroxylase: 112011901, 112027157.
Violaxanthin <=> Capsorubin (R07320, EC 5.3.99.8). Catalysed by capsanthin/capsorubin synthase: 112024876.
Antheraxanthin <=> Capsanthin (R07321, EC 5.3.99.8). Catalysed by capsanthin/capsorubin synthase: 112024876.
Dihydrokaempferol <=> Taxifolin. Dihydrokaempferol + [Reduced NADPH---hemoprotein reductase] + Oxygen <=> Taxifolin + [Oxidized NADPH---hemoprotein reductase] + H2O (R03124, EC 1.14.14.81, 1.14.14.82). Catalysed by flavonoid 3'-monooxygenase: 112039462; flavonoid 3',5'-hydroxylase: 111992819, 112039568.
Dihydrokaempferol <=> Kaempferol. Dihydrokaempferol + 2-Oxoglutarate + Oxygen <=> Kaempferol + Succinate + CO2 + H2O (R03126, EC 1.14.20.6). Catalysed by flavonol synthase: 112003934, 112004171, 112033039.
Kaempferol <=> Quercetin. Kaempferol + [Reduced NADPH---hemoprotein reductase] + Oxygen <=> Quercetin + [Oxidized NADPH---hemoprotein reductase] + H2O (R06538, EC 1.14.14.81, 1.14.14.82). Catalysed by flavonoid 3'-monooxygenase: 112039462; flavonoid 3',5'-hydroxylase: 111992819, 112039568.
Kaempferol 3-O-glucoside <=> Kaempferol 3-O-beta-D-glucosyl-(1->2)-beta-D-glucoside. Kaempferol 3-O-glucoside + UDP-glucose <=> Kaempferol 3-O-beta-D-glucosyl-(1->2)-beta-D-glucoside + UDP (R06804, EC 2.4.1.239). Catalysed by flavonol-3-O-glucoside/galactoside glucosyltransferase: 112014154, 112014170, 112017288.
Kaempferol-3-O-galactoside <=> Kaempferol 3-O-beta-D-glucosylgalactoside. Kaempferol-3-O-galactoside + UDP-glucose <=> Kaempferol 3-O-beta-D-glucosylgalactoside + UDP (R08128, EC 2.4.1.-). Catalysed by flavonol-3-O-glucoside/galactoside glucosyltransferase: 112014154, 112014170, 112017288.
cis-3,4-Leucopelargonidin <=> Dihydrokaempferol. cis-3,4-Leucopelargonidin + 2-Oxoglutarate + Oxygen <=> Dihydrokaempferol + Succinate + CO2 + H2O (R06540, EC 1.14.20.4). Catalysed by anthocyanidin synthase: 111989281.
